One subsystem of Listeria_innocua_Clip11262_SEED_model (yw595/SEED), a genome-scale metabolic model of Listeria innocua Clip11262: 3 reactions and 2 genes.

reaction | equation | compartment | EC | gene rule | PMID
UTP:alpha-D-glucose-1-phosphate uridylyltransferase | UTP + Glucose-1-phosphate <-> PPi + UDP-glucose | cytosol | 2.7.7.9 | peg.1060 | -
ATP:D-glucose 6-phosphotransferase | ATP + beta-D-Glucose <-> ADP + beta-D-Glucose 6-phosphate | cytosol | 2.7.1.1 | peg.1365 | -
ATP:D-glucose 6-phosphotransferase | ATP + D-Glucose <-> ADP + D-glucose-6-phosphate | cytosol | 2.7.1.2 | peg.1365 | -

Genes: peg.1060, peg.1365

Subsystem: Sucrose Metabolism